One subsystem of 434924.5 (emmamglass/PATHGENN), a genome-scale metabolic model of Coxiella burnetii CbuK_Q154: 3 reactions and 5 genes.
The model file names no subsystems; reactions are grouped by the subsystem or pathway that their identifiers have in BiGG, VMH, KEGG or MetaCyc, so a group may be only a fragment of its pathway.
The model names genes by KEGG entries, such as cbc:CbuK_1262. These are probably homologs, not this organism's own genes.

1. rxn07725, EC 4.2.1.-
   (6Z,9Z,12Z,15Z,18Z,21Z)-3-Hydroxytetracosahexa-6,9,12,15,18,21- enoyl-CoA <-> (2E,6Z,9Z,12Z,15Z,18Z,21Z)-Tetracosahepta-2,6,9,12,15,18,21-enoyl- CoA + H2O  (cytosol)
   Genes: cbc:CbuK_1262

2. rxn07741, EC 4.2.1.-
   (6Z,9Z,12Z,15Z,18Z)-3-Hydroxytetracosapenta-6,9,12,15,18-enoyl-CoA <-> (2E,6Z,9Z,12Z,15Z,18Z)-Tetracosahexa-2,6,9,12,15,18-enoyl-CoA + H2O  (cytosol)
   Genes: cbc:CbuK_1262

3. rxn07573, EC 1.1.1.-
   3-Oxostearoyl-CoA + NADPH + H+ <-> 3-Hydroxystearoyl-CoA + NADP  (cytosol)
   Genes: cbu:CBU_0495 or cbc:CbuK_1742 or sfc:Spiaf_2282 or cbc:CbuK_1552

Subsystem: Biosynthesis of unsaturated fatty acids